Vitamin A metabolism in Helicobacter pylori GAMchJs124i
Subsystem of AGORA2 Helicobacter pylori GAMchJs124i, a genome-scale metabolic model of Helicobacter pylori GAMchJs124i, version 2.01. It holds 4 reactions and 6 genes.
Reactions are grouped by the subsystem they have in other AGORA2 strains.

- NAD+ + All-trans-Retinol <-> H+ + NADH + All-trans-Retinal in the cytoplasm. Retinol Dehydrogenase (All-Trans) (EC 1.1.1.1, 1.1.1.105), encoded by WP_025450653.1 or HMPREF1434_RS08100 or HMPREF1434_RS07330.
- All-trans-Retinol <-> 11-cis-retinol in the cytoplasm. Retinol Isomerase (11-Cis) (EC 5.2.1.7), encoded by WP_002208168.1.
- Palmitoyl-CoA (n-C16:0CoA) + 11-cis-retinol <-> 11-Cis-Retinyl-Palmitate + CoA in the cytoplasm. Long-Chain-Alcohol O-Fatty-Acyltransferase (EC 2.3.1.75, 2.3.1.76, 2.3.1.135), encoded by HMPREF1434_RS03050 or WP_025450534.1.
- Acyl coenzyme A + All-trans-Retinol <-> Retinyl Ester + CoA + H+ in the cytoplasm. Acyl-CoA:retinol O-acyltransferase, encoded by HMPREF1434_RS03050 or WP_025450534.1.